Pyrimidine synthesis in Bacteroides thetaiotaomicron CL09T03C10
Subsystem of AGORA2 Bacteroides thetaiotaomicron CL09T03C10, a genome-scale metabolic model of Bacteroides thetaiotaomicron CL09T03C10, version 2.01. It holds 11 reactions and 16 genes.

reaction | equation | compartment | EC | gene rule | PMID
Carbamoyl-Phosphate Synthase (Glutamine-Hydrolysing) | 2 ATP + L-glutamine + H2O + Bicarbonate => 2 ADP + Carbamoyl phosphate + L-glutamate + 2 H+ + phosphate | cytosol | 6.3.5.5 | 997888.3.3747_1.peg or 997888.3.3748_4.peg or 997888.3.4085_1.peg | -
aspartate carbamoyltransferase | L-aspartate + Carbamoyl phosphate => N-Carbamoyl-L-aspartate + H+ + phosphate | cytosol | 2.1.3.2 | 997888.3.2528_5.peg | -
Dihydroorotase | (S)-dihydroorotate + H2O <=> N-Carbamoyl-L-aspartate + H+ | cytosol | 3.5.2.3 | 997888.3.454_6.peg | -
CTP Synthase (Glutamine) | ATP + L-glutamine + H2O + UTP => ADP + CTP + L-glutamate + 2 H+ + phosphate | cytosol | 6.3.4.2 | 997888.3.3573_19.peg | -
Fumarate dependent DHORD | (S)-dihydroorotate + Fumarate => Orotate + Succinate | cytosol | 1.3.98.1 | 997888.3.2368_9.peg | -
Orotidine-5-phosphate pyrophosphate phosphoribosyltransferase | Orotate + 5-Phospho-alpha-D-ribose 1-diphosphate => Orotidine 5-phosphate + Diphosphate | cytosol | 2.4.2.10 | 997888.3.3280_13.peg | -
Orotidine-5-Phosphate Decarboxylase | H+ + Orotidine 5-phosphate => CO2 + UMP | cytosol | 4.1.1.23 | 997888.3.1467_14.peg | -
Uridine Kinase (ATP:Uridine) | ATP + Uridine => ADP + H+ + UMP | cytosol | 2.7.1.213, 2.7.1.48 | HMPREF1057_RS18140 or HMPREF1057_RS00420 | -
uridine kinase (GTP:Uridine) | GTP + Uridine => GDP + H+ + UMP | cytosol | 2.7.1.48 | HMPREF1057_RS00420 or HMPREF1057_RS18140 | -
uridine kinase (ITP:Uridine) | ITP(3-) + Uridine => H+ + IDP(3-) + UMP | cytosol | 2.7.1.48 | HMPREF1057_RS00420 or HMPREF1057_RS18140 | -
yUMP synthetase | alpha-D-Ribose 5-phosphate + uracil <=> H2O + Pseudouridine 5-phosphate | cytosol | 4.2.1.70 | (HMPREF1057_RS09910 and HMPREF1057_RS05235) or unknown genes and HMPREF1057_RS04260 and unknown gene and HMPREF1057_RS06795 and HMPREF1057_RS07830) | -